fucose degradation in an organism or community that the file does not name
Subsystem of filtered-Reactions.tbl (DriesClose/Validation-PaRMMoSaHN), a genome-scale metabolic model of an organism or community that the file does not name. It holds 3 reactions and 4 genes.

reaction | equation | compartment | EC | gene rule | PMID
rxn02263_c0: L-fucose aldose-ketose-isomerase | L-Fucose ⇌ L-Fuculose | cytosol | 5.3.1.25 | KMAKEL_02390 | -
rxn02319_c0: ATP:L-fuculose 1-phosphotransferase | ATP + L-Fuculose → H+ + ADP + L-Fuculose1-phosphate | cytosol | 2.7.1.51 | KMAKEL_02345 or KMAKEL_05895 | -
rxn01620_c0: L-Fuculose-1-phosphate lactaldehyde-lyase | L-Fuculose1-phosphate ⇌ Glycerone-phosphate + L-Lactaldehyde | cytosol | 4.1.2.17 | KMAKEL_02465 | -